Xenobiotic tolerance in an organism or community that the file does not name
Subsystem of SRR9222511.asm1 (Gibbons-Lab/2021_microbiome_course_data), a genome-scale metabolic model of an organism or community that the file does not name. It holds 11 reactions and 4 genes.
The model file names no subsystems; reactions are grouped by the subsystem or pathway that their identifiers have in BiGG, VMH, KEGG or MetaCyc, so a group may be only a fragment of its pathway.

reaction | equation | compartment | EC | gene rule | PMID
TNTR1: TNT nitroreductase 4 Hydroxylamino 2 6 dinitrotoluene | H+ + 2 NADPH + 2 4 6 Trinitrotoluene → 4 Hydroxylamino 2 6 dinitrotoluene + H2O + 2 NADP+ | cytosol | - | k141_2245_1 | -
TNTHAC1: 2 4 6 dinitrotoluene meisenheimer dihydrideTNT derived hydroxylamines condensation | 4 Hydroxylamino 2 6 dinitrotoluene + 2 4 6 trinitrotoluene Meisenheimer dihydride complex → N N bis 3 5 dinitrotolyl amine + H2O + Nitrite | cytosol | - | none (spontaneous) | -
DNTAep: N N bis 3 5 dinitrotolyl  amine extrusion pump | N N bis 3 5 dinitrotolyl amine [cytosol] + H+ [periplasm] → N N bis 3 5 dinitrotolyl amine [extracellular space] + H+ [cytosol] | several | - | k141_1030_3 and k141_2477_133 and k141_2477_134 | -
TNTR1x: TNT nitroreductase 4 Hydroxylamino 2 6 dinitrotoluene | H+ + 2 NADH + 2 4 6 Trinitrotoluene → 4 Hydroxylamino 2 6 dinitrotoluene + H2O + 2 NAD+ | cytosol | - | k141_2245_1 | -
TNTR2: TNT nitroreductase 2 Hydroxylamino 4 6 dinitrotoluene | H+ + 2 NADPH + 2 4 6 Trinitrotoluene → 2 Hydroxylamino 4 6 dinitrotoluene + H2O + 2 NADP+ | cytosol | - | k141_2245_1 | -
TNTHAC2: 2 4 6 dinitrotoluene meisenheimer dihydrideTNT derived hydroxylamines condensation | 2 Hydroxylamino 4 6 dinitrotoluene + 2 4 6 trinitrotoluene Meisenheimer dihydride complex → N 2 methyl 3 5 dinitrophenyl 4 methyl 3 5 dinitroaniline + H2O + Nitrite | cytosol | - | none (spontaneous) | -
MDNTHAep: N  2 methyl 3 5 dinitrophenyl  4 methyl 3 5 dinitroaniline extrusion pump | N 2 methyl 3 5 dinitrophenyl 4 methyl 3 5 dinitroaniline [cytosol] + H+ [periplasm] → N 2 methyl 3 5 dinitrophenyl 4 methyl 3 5 dinitroaniline [extracellular space] + H+ [cytosol] | several | - | k141_1030_3 and k141_2477_133 and k141_2477_134 | -
TNTR2x: TNT nitroreductase 2 Hydroxylamino 4 6 dinitrotoluene | H+ + 2 NADH + 2 4 6 Trinitrotoluene → 2 Hydroxylamino 4 6 dinitrotoluene + H2O + 2 NAD+ | cytosol | - | k141_2245_1 | -
TNTR3: TNT nitroreductase Meisenheimer monohydride complex forming | H+ + NADPH + 2 2 4 6 Trinitrotoluene → NADP+ + 2 2 4 6 Trinitrotoluene Meisenheimer monohydride complex | cytosol | - | - | -
TNTR4: TNT nitroreductase Meisenheimer dihydride complex forming | H+ + NADPH + 2 2 4 6 Trinitrotoluene Meisenheimer monohydride complex → NADP+ + 2 2 4 6 trinitrotoluene Meisenheimer dihydride complex | cytosol | - | - | -
TNTep: 2 4 6 trinitrotoluene extrusion pump | H+ [periplasm] + 2 4 6 Trinitrotoluene [cytosol] → H+ [cytosol] + 2 4 6 Trinitrotoluene [extracellular space] | several | - | k141_1030_3 and k141_2477_133 and k141_2477_134 | -